One subsystem of SRR9205621.asm1 (Gibbons-Lab/2021_microbiome_course_data), a genome-scale metabolic model of an organism or community that the file does not name: 5 reactions and 6 genes.
The model file names no subsystems; reactions are grouped by the subsystem or pathway that their identifiers have in BiGG, VMH, KEGG or MetaCyc, so a group may be only a fragment of its pathway.

1. Acyl-CoA dehydrogenase (butanoyl-CoA), EC 1.3.1.44, 1.3.1.9, 1.3.99.2
   Crotonoyl-CoA + H+ + NADH → Butanoyl-CoA + NAD+  (cytosol)
   Genes: k141_38_154

2. Acyl-CoA dehydrogenase (hexanoyl-CoA), EC 1.3.1.44
   H+ + Trans-Hex-2-enoyl-CoA + NADH ⇌ Hexanoyl-CoA (n-C6:0CoA) + NAD+  (cytosol)
   Genes: k141_38_154

3. Acyl-CoA dehydrogenase (octanoyl-CoA), EC 1.3.99.3
   NAD+ + Octanoyl-CoA (n-C8:0CoA) ⇌ H+ + NADH + Trans-Oct-2-enoyl-CoA  (cytosol)
   Genes: k141_38_154

4. Fatty acid  CoA ligase  tetradecanoate
   ATP + CoA + Tetradecanoate (n-C14:0) → AMP + Diphosphate + Tetradecanoyl-CoA (n-C14:0CoA)  (cytosol)
   Genes: k141_15_28 or k141_22_32 or k141_24_73 or k141_43_121 or k141_46_53

5. Acyl-CoA dehydrogenase (tetradecanoyl-CoA), EC 1.3.99.3
   NAD+ + Tetradecanoyl-CoA (n-C14:0CoA) ⇌ H+ + NADH + Trans-Tetradec-2-enoyl-CoA  (cytosol)
   Genes: k141_38_154

Subsystem: Fatty Acid Degradation